AGORA2 Helicobacter pylori J99: Nucleotide interconversion
Organism: Helicobacter pylori J99
52 reactions and 28 genes.
Reactions are grouped by the subsystem they have in other AGORA2 strains.

1. 2,3-Cyclic UMP 3-nucleotidohydrolase (23PDE2), EC 3.1.4.16
   2,3-cyclic UMP(1-) + H2O -> 3-UMP(2-) + H+  (cytoplasm)
   Genes: WP_000733555.1 or YH61_RS04385
   MetaNetX MNXR34

2. 2,3-Cyclic CMP 3-nucleotidohydrolase (23PDE4), EC 3.1.4.16
   2,3-Cyclic CMP + H2O -> 3-cmp + H+  (cytoplasm)
   Genes: YH61_RS04385 or WP_000733555.1
   MetaNetX MNXR35

3. 2,3-Cyclic AMP 3-nucleotidohydrolase (23PDE7), EC 3.1.4.16
   2,3-Cyclic AMP + H2O -> 3-AMP(2-) + H+  (cytoplasm)
   Genes: WP_000733555.1 or YH61_RS04385
   MetaNetX MNXR36

4. 2,3-Cyclic GMP 3-nucleotidohydrolase (23PDE9), EC 3.1.4.16
   2,3-Cyclic GMP + H2O -> 3-GMP + H+  (cytoplasm)
   Genes: YH61_RS04385 or WP_000733555.1
   MetaNetX MNXR37

5. Adenylate Kinase (ADK1), EC 2.7.4.3
   AMP + ATP <-> 2 ADP  (cytoplasm)
   Genes: 85963.7.617_17.peg
   Rhea 12976; KEGG R00127; MetaNetX MNXR95450

6. adenylate kinase (Inorganic triphosphate) (ADK2), EC 2.7.4.3
   AMP + triphosphate(5-) <-> ADP + Diphosphate  (cytoplasm)
   Genes: YH61_RS01975 or WP_000811254.1
   MetaNetX MNXR480

7. Adentylate Kinase (GTP) (ADK3), EC 2.7.4.10, 2.7.4.4
   AMP + GTP <-> ADP + GDP  (cytoplasm)
   Genes: 85963.7.617_17.peg
   MetaNetX MNXR95452

8. Adenosine Kinase (ADNK1), EC 2.7.1.20, 2.7.1.74
   Adenosine + ATP -> ADP + AMP + H+  (cytoplasm)
   Genes: YH61_RS00920 or WP_000601319.1
   Rhea 20827; KEGG R00185; MetaNetX MNXR95456

9. 3, 5-Bisphosphate Nucleotidase (BPNT), EC 3.1.3.7, 3.1.3.97
   H2O + adenosine 3,5-bismonophosphate(4-) -> AMP + phosphate  (cytoplasm)
   Rhea 10043; KEGG R00188; MetaNetX MNXR96321

10. Cytidylate Kinase (CMP) (CYTK1), EC 2.7.4.14, 2.7.4.25
   ATP + CMP <-> ADP + CDP  (cytoplasm)
   Rhea 11603; KEGG R00512; MetaNetX MNXR97047

11. adenylate kinase (CTP) (ADK5)
   AMP + CTP <-> ADP + CDP  (cytoplasm)
   Genes: 85963.7.617_17.peg

12. Nucleoside-Diphosphate Kinase (ATP:CDP) (NDPK3), EC 2.7.4.6
   ATP + CDP <-> ADP + CTP  (cytoplasm)
   Genes: YH61_RS03940 or WP_000813752.1
   Rhea 25240; KEGG R00570; MetaNetX MNXR101936

13. dCTP deaminase (DCTPD2), EC 3.5.4.13
   CTP + H2O + H+ -> Ammonium + UTP  (cytoplasm)
   Genes: YH61_RS07510 or WP_000523080.1
   MetaNetX MNXR82167

14. CTP Synthase (NH3) (CTPS1), EC 6.3.4.2
   ATP + Ammonium + UTP -> ADP + CTP + 2 H+ + phosphate  (cytoplasm)
   Genes: YH61_RS03220
   Rhea 16600; KEGG R00571; MetaNetX MNXR96944

15. Nucleoside-Diphosphate Kinase (ATP:UDP) (NDPK2), EC 2.7.4.6
   ATP + UDP <-> ADP + UTP  (cytoplasm)
   Genes: 85963.7.207_16.peg
   Rhea 25101; KEGG R00156; MetaNetX MNXR101935

16. Uridine triphosphate:AMP phosphotransferase (UTPATPT), EC 2.7.4.10
   AMP + UTP <-> ADP + UDP  (cytoplasm)
   Genes: 85963.7.617_17.peg
   MetaNetX MNXR73615

17. Ribonucleoside-Diphosphate Reductase (CDP) (RNDR3), EC 1.17.4.1
   CDP + Reduced thioredoxin -> dCDP + H2O + Oxidized thioredoxin  (cytoplasm)
   Genes: YH61_RS07470 or YH61_RS01675
   KEGG R02024; MetaNetX MNXR104064

18. adenylate kinase (dCTP) (ADK8)
   AMP + dCTP <-> ADP + dCDP  (cytoplasm)
   Genes: 85963.7.617_17.peg

19. Nucleoside-Diphosphate Kinase (ATP:dCDP) (NDPK7), EC 2.7.4.6
   ATP + dCDP <-> ADP + dCTP  (cytoplasm)
   Genes: YH61_RS03940 or WP_000813752.1
   Rhea 27681; KEGG R02326; MetaNetX MNXR101939

20. dCTP deaminase (DCTPD), EC 3.5.4.13
   dCTP + H2O + H+ -> dUTP + Ammonium  (cytoplasm)
   Genes: YH61_RS07510 or WP_000523080.1
   Rhea 22683; KEGG R02325; MetaNetX MNXR97201

21. adenylate kinase (dUTP) (ADK11)
   AMP + dUTP <-> ADP + dUDP  (cytoplasm)
   Genes: 85963.7.617_17.peg

22. Nucleoside-Diphosphate Kinase (ATP:dUDP) (NDPK6), EC 2.7.4.6
   ATP + dUDP <-> ADP + dUTP  (cytoplasm)
   Genes: YH61_RS03940 or WP_000813752.1
   Rhea 28585; KEGG R02331; MetaNetX MNXR101938

23. ATP:dUMP Phosphotransferase (URIDK3), EC 3.2.1.18
   ATP + dUMP <-> ADP + dUDP  (cytoplasm)
   Genes: WP_001058030.1 or YH61_RS03325
   MetaNetX MNXR70065

24. Deoxyguanylate Kinase (dGMP:ATP) (DGK1), EC 2.7.4.12, 2.7.4.13, 2.7.4.8
   ATP + dGMP <-> ADP + dGDP  (cytoplasm)
   Genes: YH61_RS03325 or WP_001058030.1 or YH61_RS03325 or WP_001058030.1
   Rhea 12700; KEGG R02090; MetaNetX MNXR97320

25. adenylate kinase (dGTP) (ADK9)
   AMP + dGTP <-> ADP + dGDP  (cytoplasm)
   Genes: 85963.7.617_17.peg

26. Nucleoside-Diphosphate Kinase (ATP:dGDP) (NDPK5), EC 2.7.4.6
   ATP + dGDP <-> ADP + dGTP  (cytoplasm)
   Genes: YH61_RS03940 or WP_000813752.1
   Rhea 27693; KEGG R01857; MetaNetX MNXR96118

27. Deoxyuridine Phosphorylase (DURIPP), EC 2.4.2.1, 2.4.2.2, 2.4.2.3, 2.4.2.4
   Deoxyuridine + phosphate <-> 2-Deoxy-D-ribose 1-phosphate + uracil  (cytoplasm)
   Genes: YH61_RS06990 or WP_000725402.1 or WP_000187740.1
   Rhea 22827; KEGG R02484; MetaNetX MNXR97818

28. Nucleoside-Diphosphate Kinase (ATP:GDP) (NDPK1), EC 2.7.4.6
   ATP + GDP <-> ADP + GTP  (cytoplasm)
   Genes: YH61_RS03940 or WP_000813752.1
   Rhea 27689; KEGG R00330; MetaNetX MNXR96119

29. Nucleoside-Diphosphate Kinase (ATP:DIDP) (NDPK10), EC 2.7.4.6
   ATP + dIDP <-> ADP + dITP(4-)  (cytoplasm)
   Genes: WP_000813752.1
   Rhea 30942; KEGG R03530; MetaNetX MNXR101934

30. Nucleoside-Diphosphate Kinase (ATP:IDP) (NDPK9), EC 2.7.4.6
   ATP + IDP(3-) <-> ADP + ITP(3-)  (cytoplasm)
   Genes: YH61_RS03940 or WP_000813752.1
   Rhea 30350; KEGG R00722; MetaNetX MNXR101941

31. ATP:nucleoside-phosphate phosphotransferase (NPPH)
   ATP + Nucleoside phosphate <-> ADP + Nucleoside diphosphate  (cytoplasm)
   Genes: YH61_RS03325 or WP_001058030.1

32. guanosine-3,5-bis(diphosphate) 3-diphosphatase (PPGPPDP), EC 3.1.7.2
   H2O + Guanosine 3,5-bis(diphosphate) -> GDP + Diphosphate  (cytoplasm)
   Genes: YH61_RS01215
   MetaNetX MNXR69771

33. Purine-Nucleoside Phosphorylase (Adenosine) (PUNP1), EC 2.4.2.1
   Adenosine + phosphate <-> Adenine + alpha-D-Ribose 1-phosphate  (cytoplasm)
   Genes: YH61_RS06990 or WP_000187740.1 or WP_000725402.1
   Rhea 27645; KEGG R01561; MetaNetX MNXR103343

34. Purine-Nucleoside Phosphorylase (Xanthosine) (PUNP7), EC 2.4.2.-, 2.4.2.1
   phosphate + xanthosine <-> alpha-D-Ribose 1-phosphate + Xanthine  (cytoplasm)
   Genes: YH61_RS06990 or WP_000725402.1 or WP_000187740.1
   Rhea 27641; KEGG R02297; MetaNetX MNXR103349

35. Ribonucleoside-Diphosphate Reductase (ADP) (RNDR1), EC 1.17.4.1
   ADP + Reduced thioredoxin -> dADP + H2O + Oxidized thioredoxin  (cytoplasm)
   Genes: YH61_RS07470 or YH61_RS01675
   KEGG R02017; MetaNetX MNXR104060

36. adenylate kinase (dATP) (ADK7)
   AMP + dATP <-> ADP + dADP  (cytoplasm)
   Genes: 85963.7.617_17.peg

37. guanylate kinase (GMPdATP) (GK2), EC 2.7.4.8
   dATP + GMP <-> dADP + GDP  (cytoplasm)
   Genes: WP_001058030.1 or YH61_RS03325
   MetaNetX MNXR69139

38. Nucleoside-Diphosphate Kinase (ATP:dADP) (NDPK8), EC 2.7.4.6
   ATP + dADP <-> ADP + dATP  (cytoplasm)
   Genes: YH61_RS03940 or WP_000813752.1
   Rhea 27677; KEGG R01137; MetaNetX MNXR101940

39. ATP:AMP Phosphotransferase Ec:2.7.4.11 (r0345)
   ATP + dAMP(2-) <-> ADP + dADP  (cytoplasm)
   Genes: YH61_RS01975 or WP_000811254.1
   MetaNetX MNXR68634

40. Ribonucleoside-Diphosphate Reductase (GDP) (RNDR2), EC 1.17.4.1
   GDP + Reduced thioredoxin -> dGDP + H2O + Oxidized thioredoxin  (cytoplasm)
   Genes: YH61_RS07470 or YH61_RS01675
   KEGG R02019; MetaNetX MNXR104062

41. Ribonucleoside-Diphosphate Reductase (UDP) (RNDR4), EC 1.17.4.1
   Reduced thioredoxin + UDP -> dUDP + H2O + Oxidized thioredoxin  (cytoplasm)
   Genes: YH61_RS07470 or YH61_RS01675
   KEGG R02018; MetaNetX MNXR104066

42. Sulfate Adenylyltransferase (SADT), EC 2.7.7.4
   ATP + H+ + sulfate -> 5-adenylyl sulfate(2-) + Diphosphate  (cytoplasm)
   Genes: 85963.7.818_11.peg
   KEGG R00529; MetaNetX MNXR104240

43. Thymidylate Synthase (TMDS), EC 2.1.1.45
   dUMP + 5,10-Methylenetetrahydrofolate -> 7,8-Dihydrofolate + dTMP  (cytoplasm)
   KEGG R02101; MetaNetX MNXR104889

44. DTMP Kinase (DTMPK), EC 2.7.4.12, 2.7.4.13, 2.7.4.9
   ATP + dTMP -> ADP + dTDP  (cytoplasm)
   Genes: WP_000289745.1 or YH61_RS05580
   Rhea 13520; KEGG R02094; MetaNetX MNXR97804

45. adenylate kinase (dTTP) (ADK10)
   AMP + dTTP <-> ADP + dTDP  (cytoplasm)
   Genes: 85963.7.617_17.peg

46. Nucleoside-Diphosphate Kinase (ATP:dTDP) (NDPK4), EC 2.7.4.6
   ATP + dTDP <-> ADP + dTTP  (cytoplasm)
   Genes: YH61_RS03940 or WP_000813752.1
   Rhea 27685; KEGG R02093; MetaNetX MNXR101937

47. UMP Kinase (UMPK), EC 2.7.4.14, 2.7.4.22, 2.7.4.4
   ATP + UMP <-> ADP + UDP  (cytoplasm)
   Genes: WP_000811254.1 or YH61_RS01975 or YH61_RS03325 or WP_001058030.1
   KEGG R00158; MetaNetX MNXR105118

48. Adenylosuccinate Synthase (ADSS), EC 6.3.4.4
   L-aspartate + GTP + IMP -> N6-(1,2-Dicarboxyethyl)-AMP + GDP + 2 H+ + phosphate  (cytoplasm)
   Genes: 85963.7.270.peg
   Rhea 15756; KEGG R01135; MetaNetX MNXR95495

49. Guanylate Kinase (GMP:ATP) (GK1), EC 2.7.4.8
   ATP + GMP <-> ADP + GDP  (cytoplasm)
   Genes: WP_001058030.1 or YH61_RS03325 or YH61_RS03325 or WP_001058030.1
   Rhea 20783; KEGG R00332; MetaNetX MNXR100144

50. GMP Reductase (GMPR), EC 1.7.1.7
   GMP + 2 H+ + NADPH -> IMP + NADP+ + Ammonium  (cytoplasm)
   Genes: 85963.7.862.peg
   Rhea 17188; KEGG R01134; MetaNetX MNXR100382

51. IMP Dehydrogenase (IMPD), EC 1.1.1.205
   H2O + IMP + NAD+ -> H+ + NADH + Xanthosine 5-phosphate  (cytoplasm)
   Genes: 85963.7.1060_19.peg
   Rhea 11711; KEGG R01130; MetaNetX MNXR100830

52. GMP Synthase (GMPS2), EC 6.3.5.2
   ATP + L-glutamine + H2O + Xanthosine 5-phosphate -> AMP + L-glutamate + GMP + 2 H+ + Diphosphate  (cytoplasm)
   Genes: 85963.7.836_17.peg
   Rhea 11683; KEGG R01231; MetaNetX MNXR100384

Genes: WP_000733555.1, YH61_RS04385, 85963.7.617_17.peg, YH61_RS01975, WP_000811254.1, YH61_RS00920, WP_000601319.1, 85963.7.270.peg, YH61_RS03220, YH61_RS07510, WP_000523080.1, YH61_RS03325, WP_001058030.1, WP_000289745.1, YH61_RS05580, YH61_RS06990, WP_000725402.1, WP_000187740.1, 85963.7.862.peg, 85963.7.836_17.peg, 85963.7.1060_19.peg, YH61_RS03940, WP_000813752.1, 85963.7.207_16.peg, YH61_RS01215, YH61_RS07470, YH61_RS01675, 85963.7.818_11.peg